EMBL GEMs Selenomonas ruminantium WCT3: Amino Acid Metabolism
Organism: Selenomonas ruminantium WCT3
5 reactions and 7 genes.
The model file names no subsystems; reactions are grouped by the subsystem or pathway that their identifiers have in BiGG, VMH, KEGG or MetaCyc, so a group may be only a fragment of its pathway.

1. Carboxyspermidine dehydrogenase, EC 1.5.1.43
   L-Aspartate 4-semialdehyde + H+ + NADPH + Putrescine -> H2O + NADP+ + Carboxyspermidine  (cytosol)
   Genes: WP_074515174.1

2. Carboxynorspermidine decarboxylase, EC 4.1.1.96
   H+ + Carboxyspermidine -> CO2 + Spermidine  (cytosol)
   Genes: WP_074515243.1

3. LL-diaminopimelate aminotransferase, EC 2.6.1.83
   LL-2,6-Diaminoheptanedioate + 2-Oxoglutarate -> L-Glutamate + H+ + H2O + 2,3,4,5-Tetrahydrodipicolinate  (cytosol)
   Genes: WP_074514806.1

4. Ornithine transacetylase, EC 2.3.1.35
   N2-Acetyl-L-ornithine + L-Glutamate <-> N-Acetyl-L-glutamate + Ornithine  (cytosol)
   Genes: WP_074514008.1 or WP_074515293.1

5. Pyridoxal-5-phosphate synthase
   Glyceraldehyde 3-phosphate + L-Glutamine + Alpha-D-Ribose 5-phosphate -> L-Glutamate + H+ + 3 H2O + Phosphate + Pyridoxal 5'-phosphate  (cytosol)
   Genes: WP_074513435.1 and WP_074513436.1

Genes: WP_074515243.1, WP_074515174.1, WP_074514806.1, WP_074514008.1, WP_074515293.1, WP_074513435.1, WP_074513436.1